Aminosugar metabolism in Staphylococcus aureus M1544
Subsystem of AGORA2 Staphylococcus aureus M1544, a genome-scale metabolic model of Staphylococcus aureus M1544, version 2.01. It holds 13 reactions and 16 genes.

1. N-Acetylneuraminate lyase, EC 4.1.3.3
   N-acetylneuraminate → N-acetyl-D-mannosamine + Pyruvate  (cytosol)
   Genes: UEK_RS07810
   Rhea 23299; KEGG R01811; MetaNetX MNXR95296

2. N-Acetyl-D-Mannosamine Kinase, EC 2.7.1.60
   N-acetyl-D-mannosamine + ATP → N-acetyl-D-mannosamine 6-phosphate(2-) + ADP + H+  (cytosol)
   Genes: UEK_RS07815
   Rhea 25256; KEGG R02705; MetaNetX MNXR95805

3. N-acetylmannosamine 6-phosphate epimerase, EC 5.1.3.9
   N-acetyl-D-mannosamine 6-phosphate(2-) ⇌ N-acetyl-D-glucosamine 6-phosphate(2-)  (cytosol)
   Genes: UEK_RS07825
   MetaNetX MNXR81674

4. N-Acetylglucosamine-6-Phosphate Deacetylase, EC 3.5.1.25
   N-acetyl-D-glucosamine 6-phosphate(2-) + H2O → Acetate + D-Glucosamine 6-phosphate  (cytosol)
   Genes: UEK_RS09815
   Rhea 22939; KEGG R02059; MetaNetX MNXR95528

5. Glucosamine-6-Phosphate Deaminase, EC 3.5.99.6
   D-Glucosamine 6-phosphate + H2O → D-Fructose 6-phosphate + Ammonium  (cytosol)
   Genes: UEK_RS09135
   Rhea 12175; KEGG R00765; MetaNetX MNXR99905

6. Glutamine-Fructose-6-Phosphate Transaminase, EC 2.6.1.16
   D-Fructose 6-phosphate + L-glutamine → D-Glucosamine 6-phosphate + L-glutamate  (cytosol)
   Genes: 1158502.3.2123.peg
   MetaNetX MNXR100107

7. UDP-N-acetyl-D-glucosamine 2-epimerase (Hydrolysis), EC 3.2.1.183, 5.1.3.14, 5.1.3.7
   H2O + UDP-N-acetyl-alpha-D-glucosamine(2-) ⇌ N-acetyl-D-mannosamine + H+ + UDP  (cytosol)
   Genes: UEK_RS06980 or UEK_RS07025 or UEK_RS17750
   KEGG R00414; MetaNetX MNXR105025

8. UDP-N-Acetylglucosamine Diphosphorylase, EC 2.7.7.23
   N-Acetyl-D-glucosamine 1-phosphate + H+ + UTP → Diphosphate + UDP-N-acetyl-alpha-D-glucosamine(2-)  (cytosol)
   Genes: 1158502.3.423_5_4.peg
   MetaNetX MNXR105033

9. UDP-N-acetylglucosamine 2-epimerase, EC 5.1.3.14
   UDP-N-acetyl-alpha-D-glucosamine(2-) ⇌ UDP-N-acetyl-D-mannosamine  (cytosol)
   Genes: UEK_RS06980 or UEK_RS07025 or UEK_RS17750
   MetaNetX MNXR55976

10. beta-1,4-N-acetylmannosaminyltransferase, EC 2.4.1.187
   UDP-N-acetyl-D-mannosamine + Undecaprenyl diphospho N-acetyl-glucosamine ⇌ N-Acetyl-beta-D-mannosaminyl-1,4-N-acetyl-D- glucosaminyldiphosphoundecaprenol + H+ + UDP  (cytosol)
   Genes: UEK_RS09470
   MetaNetX MNXR71097

11. UDP-N-acetyl-D-mannosamine oxidoreductase, EC 1.1.1.336
   H2O + 2 NAD+ + UDP-N-acetyl-D-mannosamine → 3 H+ + 2 NADH + UDP-N-acetyl-D-mannosaminouronate  (cytosol)
   Genes: UEK_RS07020
   MetaNetX MNXR55975

12. UDP-N-Acetylglucosamine 4-Epimerase, EC 5.1.3.7
   UDP-N-acetyl-alpha-D-glucosamine(2-) ⇌ UDP-N-acetyl-D-galactosamine(2-)  (cytosol)
   Genes: UEK_RS06840 or UEK_RS07015
   MetaNetX MNXR55978

13. UDP-N-acetylglucosamine 1-carboxyvinyltransferase (EC 2.5.1.7)
   Phosphoenolpyruvate + UDP-N-acetyl-alpha-D-glucosamine(2-) ⇌ phosphate + UDP-N-acetyl-3-O-(1-carboxyvinyl)-D-glucosamine  (cytosol)
   Genes: UEK_RS17815 or UEK_RS17690
   MetaNetX MNXR55980